1252_or_mb1_mdr_rdr_dp_mb2_lib_bz_fix (JorgeAEP/JorgeEspejel_MasterThesis): Butanoate metabolism
Organism: an organism or community that the file does not name
12 reactions and 17 genes.
The model file names no subsystems; reactions are grouped by the subsystem or pathway that their identifiers have in BiGG, VMH, KEGG or MetaCyc, so a group may be only a fragment of its pathway.

1. 3-HYDROXYBUTYRATE-DEHYDROGENASE-RXN (BDH), EC 1.1.1.30
   (R)-3-Hydroxybutanoate + NAD+ <-> Acetoacetate + H+ + NADH  (cytosol)
   Genes: JKJOLH_03199 or JKJOLH_03281

2. R R  butanediol dehydrogenase (BTDD_RR), EC 1.1.1.4
   R R 2 3 Butanediol + NAD+ <-> R Acetoin + H+ + NADH  (cytosol)
   Genes: JKJOLH_00489 or JKJOLH_01226

3. Acetoin dehydrogenase (ACTD), EC 1.1.1.303
   R Acetoin + NAD+ -> Diacetyl + H+ + NADH  (cytosol)
   Genes: JKJOLH_00699 or JKJOLH_03643

4. ACTD_1
   Diacetyl + NADH + H+ -> R Acetoin + NAD+  (cytosol)
   Genes: JKJOLH_02963

5. Acetoin dehydrogenase (ACTDa)
   R Acetoin + NADP+ -> Diacetyl + H+ + NADPH  (cytosol)
   Genes: JKJOLH_00699 or JKJOLH_03643

6. SAOR
   Diacetyl + NADH + H+ -> S-acetoin + NAD+  (cytosol)
   Genes: JKJOLH_02963

7. ARSR
   R Acetoin <-> S-acetoin  (cytosol)

8. Butanol synthase (BTS), EC 1.1.1.-
   Butanal + H+ + NADH <-> 1-Butanol + NAD+  (cytosol)
   Genes: JKJOLH_00281 or JKJOLH_00702 or JKJOLH_02297 or JKJOLH_02761

9. Butanol synthase (NADPH) (BTS_nadph), EC 1.1.1.-, 1.1.1.1, 1.1.1.188, 1.1.1.2, 1.1.1.21
   Butanal + H+ + NADPH -> 1-Butanol + NADP+  (cytosol)

10. HCO3 equilibration reaction (HCO3E), EC 4.2.1.1
   CO2 + H2O <-> H+ + Bicarbonate  (cytosol)
   Genes: JKJOLH_03621 or JKJOLH_03622 (can also be spontaneous)

11. HMGL_2
   Hydroxymethylglutaryl CoA -> Acetoacetate + Acetyl-CoA  (cytosol)
   Genes: JKJOLH_00998 or JKJOLH_01046 or JKJOLH_02374

12. T2ECR
   Crotonoyl-CoA + H+ + NADPH -> Butanoyl-CoA + NADP+  (cytosol)
   Genes: JKJOLH_00435